Pathway: Taurine and hypotaurine metabolism - Corynebacterium sp. sy039
KEGG pathway cory00430
Organism: Corynebacterium sp. sy039 (Prokaryotes > Bacteria > Actinomycetota > Corynebacterium)
Projected from a reference pathway through KEGG orthologs, so not all of it need apply to this organism.
Class: Metabolism > Metabolism of other amino acids

[Phosphate acetyltransferase-acetate kinase pathway, acetyl-CoA => acetate (module M00579, complete in this genome)]
Step 1: Acetyl-CoA <=> Acetyl phosphate. Acetyl-CoA + Orthophosphate <=> CoA + Acetyl phosphate (R00230, EC 2.3.1.8). Catalysed by phosphate acetyltransferase: FQV43_00850.
Step 2: Acetyl phosphate <=> Acetate. ATP + Acetate <=> ADP + Acetyl phosphate (R00315, EC 2.7.2.1). Catalysed by acetate kinase: FQV43_00855.

[Further reactions]
* Taurine => 5-L-Glutamyl-taurine. (5-L-Glutamyl)-peptide + Taurine <=> Peptide + 5-L-Glutamyl-taurine (R01687, EC 2.3.2.2). Catalysed by gamma-glutamyltranspeptidase / glutathione hydrolase: ggt (FQV43_01610).

[Modules complete in this genome]
* Phosphate acetyltransferase-acetate kinase pathway, acetyl-CoA => acetate (M00579)
